Ribosome - Chlamydia trachomatis D-LC
KEGG pathway ctf03010
Organism: Chlamydia trachomatis D-LC (Prokaryotes > Bacteria > Chlamydiota > Chlamydia)
Derived from the reference map by orthology, which does not show that the pathway is active here.
Class: Genetic Information Processing > Translation

## Genes
* rpsA (CTDLC_0098): SSU ribosomal protein S1P [K02945]
* rpsB (CTDLC_0680): SSU ribosomal protein S2P [K02967]
* rpsC (CTDLC_0522): SSU ribosomal protein S3P [K02982]
* rpsD (CTDLC_0626): SSU ribosomal protein S4P [K02986]
* rpsE (CTDLC_0512): SSU ribosomal protein S5P [K02988]
* rpsF (CTDLC_0801): SSU ribosomal protein S6P [K02990]
* rs7 (CTDLC_0438): SSU ribosomal protein S7P [K02992]
* rpsH (CTDLC_0515): SSU ribosomal protein S8P [K02994]
* rpsI (CTDLC_0126): SSU ribosomal protein S9P [K02996]
* rpsJ (CTDLC_0436): SSU ribosomal protein S10P [K02946]
* rs11 (CTDLC_0508): SSU ribosomal protein S11P [K02948]
* rpsL (CTDLC_0439): SSU ribosomal protein S12P [K02950]
* rpsM (CTDLC_0509): SSU ribosomal protein S13P [K02952]
* rpsN (CTDLC_0787): SSU ribosomal protein S14P [K02954]
* rpsO (CTDLC_0843): SSU ribosomal protein S15P [K02956]
* rpsP (CTDLC_0026): SSU ribosomal protein S16P [K02959]
* rpsQ (CTDLC_0519): SSU ribosomal protein S17P [K02961]
* rpsR (CTDLC_0802): SSU ribosomal protein S18P [K02963]
* rpsS (CTDLC_0524): SSU ribosomal protein S19P [K02965]
* rpsT (CTDLC_0617): SSU ribosomal protein S20P [K02968]
* rpsU (CTDLC_0342): SSU ribosomal protein S21P [K02970]
* rplA (CTDLC_0318): LSU ribosomal protein L1P [K02863]
* rplB (CTDLC_0525): LSU ribosomal protein L2P [K02886]
* rplC (CTDLC_0528): LSU ribosomal protein L3P [K02906]
* rplD (CTDLC_0527): LSU ribosomal protein L1E (L4P) [K02926]
* rplE (CTDLC_0516): LSU ribosomal protein L5P [K02931]
* rplF (CTDLC_0514): LSU ribosomal protein L6P [K02933]
* rplL (CTDLC_0316): LSU ribosomal protein L12P (L7/L12) [K02935]
* rplI (CTDLC_0803): LSU ribosomal protein L9P [K02939]
* rplJ (CTDLC_0317): LSU ribosomal protein L10P [K02864]
* rplK (CTDLC_0319): LSU ribosomal protein L11P [K02867]
* rplM (CTDLC_0125): LSU ribosomal protein L13P [K02871]
* rplN (CTDLC_0518): LSU ribosomal protein L14P [K02874]
* rplO (CTDLC_0511): LSU ribosomal protein L15P [K02876]
* rplP (CTDLC_0521): LSU ribosomal protein L16P [K02878]
* rplQ (CTDLC_0506): LSU ribosomal protein L17P [K02879]
* rplR (CTDLC_0513): LSU ribosomal protein L18P [K02881]
* rplS (CTDLC_0028): LSU ribosomal protein L19P [K02884]
* rplT (CTDLC_0835): LSU ribosomal protein L20P [K02887]
* rplU (CTDLC_0420): LSU ribosomal protein L21P [K02888]
* rplV (CTDLC_0523): LSU ribosomal protein L22P [K02890]
* rplW (CTDLC_0526): LSU ribosomal protein L23P [K02892]
* rplX (CTDLC_0517): LSU ribosomal protein L24P [K02895]
* ctc (CTDLC_0799): LSU ribosomal protein L25P [K02897]
* rpmA (CTDLC_0419): LSU ribosomal protein L27P [K02899]
* rpmB (CTDLC_0086): LSU ribosomal protein L28P [K02902]
* rpmC (CTDLC_0520): LSU ribosomal protein L29P [K02904]
* rpmE2 (CTDLC_0022): LSU ribosomal protein L31P [K02909]
* rpmF (CTDLC_0810): LSU ribosomal protein L32P [K02911]
* rpmG (CTDLC_0150): LSU ribosomal protein L33P [K02913]
* rpmH (CTDLC_0785): LSU ribosomal protein L34P [K02914]
* rpmJ (CTDLC_0786): LSU ribosomal protein L36P [K02919]
* Small Subunit Ribosomal RNA (CTDLC_r038): ssuRNA; 16S ribosomal RNA [K01977]
* Small Subunit Ribosomal RNA (CTDLC_r039): ssuRNA; 16S ribosomal RNA [K01977]
* Large Subunit Ribosomal RNA (CTDLC_r040): lsuRNA; 23S ribosomal RNA [K01980]
* Large Subunit Ribosomal RNA (CTDLC_r041): lsuRNA; 23S ribosomal RNA [K01980]
* CTDLC_r042: 5S ribosomal RNA [K01985]
* CTDLC_r043: 5S ribosomal RNA [K01985]
